1177117.3 (emmamglass/ProbioticsAndWomensHealth): Pentose and glucuronate interconversions
Organism: Vreelandella stevensii S18214
9 reactions and 13 genes.
The model file names no subsystems; reactions are grouped by the subsystem or pathway that their identifiers have in BiGG, VMH, KEGG or MetaCyc, so a group may be only a fragment of its pathway.
The model names genes by KEGG entries, such as hak:KO116_02803. These are probably homologs, not this organism's own genes.

1. D-Altronate Hydro-Lyase (2-Dehydro-3-Deoxy-D-Gluconate-Forming) (rxn01122_c), EC 4.2.1.7
   D-Altronate → H2O + 2-keto-3-deoxygluconate  (cytosol)
   Genes: hak:KO116_02803

2. L-ribulose-5-phosphate 4-epimerase (rxn04082_c), EC 5.1.3.4
   L-ribulose-5-phosphate ⇌ D-Xylulose5-phosphate  (cytosol)
   Genes: haxi:HAALTHF_14860n

3. Xylulokinase (rxn32122_c), EC 2.7.1.17
   D-Lyxulose + ATP ⇌ ADP + H+ + D-Xylulose5-phosphate  (cytosol)
   Genes: pkb:B4V02_04040

4. GALU (rxn38117_c), EC 2.7.7.9
   UTP + Glucose-1-phosphate ⇌ PPi + UDP-glucose  (cytosol)
   Genes: hhh:CLM76_17610

5. 2,5-dioxopentanoate:NADP+ 5-oxidoreductase (rxn00196_c), EC 1.2.1.26, 1.2.1.3
   2,5-Dioxopentanoate + H2O + NADP ⇌ NADPH + 2-Oxoglutarate + 2 H+  (cytosol)
   Genes: ham:HALO0036 or hhh:CLM76_07590 or saln:SALB1_2580 or bxe:Bxe_A0172 or halo:BWR19_13175

6. D-arabinitol:NAD 4-oxidoreductase (rxn03883_c), EC 1.1.1.11
   D-Lyxitol + NAD ⇌ NADH + H+ + D-Lyxulose  (cytosol)
   Genes: psts:E05_23030

7. 2,3-cis-polyol(DPN) dehydrogenase (C3-5) (rxn37675_c), EC 1.1.1.9
   Xylitol + NAD ⇌ NADH + H+ + D-Lyxulose  (cytosol)
   Genes: rbar:AWN76_005500

8. D-Altronate:NAD+ 3-oxidoreductase (rxn01857_c), EC 1.1.1.58
   NAD + D-Altronate ⇌ D-Tagaturonate + NADH + H+  (cytosol)
   Genes: hak:KO116_02802

9. L-Gulonate:NAD+ 3-oxidoreductase (rxn01913_c), EC 1.1.1.45
   Gulonate + NAD ⇌ 3-Dehydro-L-gulonate + NADH + H+  (cytosol)
   Genes: hhh:CLM76_02790